Cardiolipin Biosynthesis CL(10:0/11:0/i-21:0/a-25:0) (SMP0176418, PW178110)

Organism: Homo sapiens
Category: Metabolic

Reactions among these elements
1. Dihydroxyacetone phosphate + NADH => Glycerol 3-phosphate + NAD; enzyme: Glycerol-3-phosphate dehydrogenase [NAD(+)], cytoplasmic (GPD1)
2. Decanoyl-CoA + Glycerol 3-phosphate => Coenzyme A + LysoPA(10:0/0:0); enzyme: Glycerol-3-phosphate acyltransferase (GPAM), glycerol-3-phosphate acyltransferase

Proteins
Glycerol-3-phosphate dehydrogenase [NAD(+)], cytoplasmic (GPD1, P21695); 1-Acyl-sn-glycerol-3-phosphate acyltransferase epsilon (AGPAT5, Q9NUQ2); Phosphatidate cytidylyltransferase 2 (CDS2, O95674); CDP-diacylglycerol--glycerol-3-phosphate 3-phosphatidyltransferase, mitochondrial (PGS1, Q32NB8); Phosphatidylglycerophosphatase and protein-tyrosine phosphatase 1 (PTPMT1, Q8WUK0); Cardiolipin synthase (CRLS1, Q9UJA2); Glycerol-3-phosphate acyltransferase

Genes in the diagram
GPAM

Metabolites
CDP-DG(i-21:0/a-25:0); Coenzyme A; Cytidine monophosphate; Cytidine triphosphate; Decanoyl-CoA; Dihydroxyacetone phosphate; Glycerol 3-phosphate; Hydrogen Ion; LysoPA(10:0/0:0); NAD; NADH; PG(16:0/16:0); Phosphate; Pyrophosphate; Undecanoyl-CoA; Water

Description
Cardiolipin (CL) is an important component of the inner mitochondrial membrane where it constitutes about 20% of the total lipid composition. It is essential for the optimal function of numerous enzymes that are involved in mitochondrial energy metabolism (Wikipedia). Cardiolipin biosynthesis occurs mainly in the mitochondria, but there also exists an alternative synthesis route for CDP-diacylglycerol that takes place in the endoplasmic reticulum. This second route may supplement this pathway. All membrane-localized enzymes are coloured dark green in the image. First, dihydroxyacetone phosphate (or glycerone phosphate) from glycolysis is used by the cytosolic enzyme glycerol-3-phosphate dehydrogenase [NAD(+)] to synthesize sn-glycerol 3-phosphate. Second, the mitochondrial outer membrane enzyme glycerol-3-phosphate acyltransferase esterifies an acyl-group to the sn-1 position of sn-glycerol 3-phosphate to form 1-acyl-sn-glycerol 3-phosphate (lysophosphatidic acid or LPA). Third, the enzyme 1-acyl-sn-glycerol-3-phosphate acyltransferase converts LPA into phosphatidic acid (PA or 1,2-diacyl-sn-glycerol 3-phosphate) by esterifying an acyl-group to the sn-2 position of the glycerol backbone. PA is then transferred to the inner mitochondrial membrane to continue cardiolipin synthesis. Fourth, magnesium-dependent phosphatidate cytidylyltransferase catalyzes the conversion of PA into CDP-diacylglycerol. Fifth, CDP-diacylglycerol--glycerol-3-phosphate 3-phosphatidyltransferase synthesizes phosphatidylglycerophosphate (PGP). Sixth, phosphatidylglycerophosphatase and protein-tyrosine phosphatase dephosphorylates PGP to form phosphatidylglycerol (PG). Last, cardiolipin synthase catalyzes the synthesis of cardiolipin by transferring a phosphatidyl group from a second CDP-diacylglycerol to PG. It requires a divalent metal cation cofactor.

References
PMID 16678169, PMID 21173190, PMID 22409430, PMID 18238778, PMID 16460752, PMID 24549054, PMID 7772607, PMID 14702039, PMID 17974005